One subsystem of Lactobacillus fructivorans KCTC 3543 = DSM 20203 (Tjmoutinho/Lactobacillus), a genome-scale metabolic model of Fructilactobacillus fructivorans: 3 reactions and 6 genes.
The model file names no subsystems; reactions are grouped by the subsystem or pathway that their identifiers have in BiGG, VMH, KEGG or MetaCyc, so a group may be only a fragment of its pathway.

reaction | equation | compartment | EC | gene rule | PMID
(S)-3-Hydroxybutanoyl-CoA:NAD+ oxidoreductase | NAD + (S)-3-Hydroxybutyryl-CoA <-> NADH + H+ + Acetoacetyl-CoA | cytosol | 1.1.1.211, 1.1.1.35 | 941770_._4_._peg_._805 or 941770_._4_._peg_._805 | -
Acetyl-CoA:acetyl-CoA C-acetyltransferase | 2 Acetyl-CoA <-> CoA + Acetoacetyl-CoA | cytosol | 2.3.1.9 | 941770_._4_._peg_._1347 or 941770_._4_._peg_._1347 | -
primary_alcohol:NAD+ oxidoreductase | NAD + 1-Alcohol <-> NADH + H+ + RCHO | cytosol | 1.1.1.1, 1.1.1.71 | 941770_._4_._peg_._1046 or 941770_._4_._peg_._1295 or 941770_._4_._peg_._4 or 941770_._4_._peg_._674 | -

Subsystem: Fatty Acid Degradation